results_no_weight_file (opencobra/cobratoolbox): Clavulanic acid biosynthesis
Organism: Escherichia coli str. K-12 substr. MG1655
24 reactions.
The model file names no subsystems; reactions are grouped by the subsystem or pathway that their identifiers have in BiGG, VMH, KEGG or MetaCyc, so a group may be only a fragment of its pathway.

reaction | equation | compartment | EC | gene rule | PMID
R05465: rxn03762 | arg-L + Glyceraldehyde3-phosphate <-> Phosphate + L-N2-(2-Carboxyethyl)arginine | cytosol | - | - | -
R05467: L-N2-(2-carboxyethyl)arginine cyclo-ligase (AMP-forming) | ATP C10H12N5O13P3 + L-N2-(2-Carboxyethyl)arginine <-> AMP C10H12N5O7P + Diphosphate + Deoxyamidinoproclavaminate | cytosol | - | - | -
R05466: Deoxyamidinoproclavaminate,2-oxoglutarate:oxygen oxidoreductase | akg + O2 + Deoxyamidinoproclavaminate <-> CO2 + succ + Amidinoproclavaminate | cytosol | - | - | -
R05357: Amidinoproclavaminate amidinohydrolase | H2O + Amidinoproclavaminate <-> Urea CH4N2O + Proclavaminate | cytosol | - | - | -
R05468: rxn03765 | akg + O2 + Proclavaminate <-> CO2 + H2O + succ + Dihydroclavaminate | cytosol | - | - | -
R05469: rxn03766 | akg + O2 + Dihydroclavaminate <-> CO2 + H2O + succ + Clavaminate | cytosol | - | - | -
R05470: rxn03767 | Clavaminate <-> Clavulanate-9-aldehyde | cytosol | - | - | -
R05471: clavulanate:NADP+ oxidoreductase | H+ + Nicotinamide adenine dinucleotide phosphate - reduced + Clavulanate-9-aldehyde <-> Nicotinamide adenine dinucleotide phosphate + Clavulanate | cytosol | - | - | -
R05465_e: rxn03762 | arg-L + Glyceraldehyde3-phosphate <-> Phosphate + L-N2-(2-Carboxyethyl)arginine | extracellular space | - | - | -
R05467_e: L-N2-(2-carboxyethyl)arginine cyclo-ligase (AMP-forming) | ATP C10H12N5O13P3 + L-N2-(2-Carboxyethyl)arginine <-> AMP C10H12N5O7P + Diphosphate + Deoxyamidinoproclavaminate | extracellular space | - | - | -
R05466_e: Deoxyamidinoproclavaminate,2-oxoglutarate:oxygen oxidoreductase | akg + O2 + Deoxyamidinoproclavaminate <-> CO2 + succ + Amidinoproclavaminate | extracellular space | - | - | -
R05357_e: Amidinoproclavaminate amidinohydrolase | H2O + Amidinoproclavaminate <-> Urea CH4N2O + Proclavaminate | extracellular space | - | - | -
R05468_e: rxn03765 | akg + O2 + Proclavaminate <-> CO2 + H2O + succ + Dihydroclavaminate | extracellular space | - | - | -
R05469_e: rxn03766 | akg + O2 + Dihydroclavaminate <-> CO2 + H2O + succ + Clavaminate | extracellular space | - | - | -
R05470_e: rxn03767 | Clavaminate <-> Clavulanate-9-aldehyde | extracellular space | - | - | -
R05471_e: clavulanate:NADP+ oxidoreductase | H+ + Nicotinamide adenine dinucleotide phosphate - reduced + Clavulanate-9-aldehyde <-> Nicotinamide adenine dinucleotide phosphate + Clavulanate | extracellular space | - | - | -
R05465_p: rxn03762 | arg-L + Glyceraldehyde3-phosphate <-> Phosphate + L-N2-(2-Carboxyethyl)arginine | periplasm | - | - | -
R05467_p: L-N2-(2-carboxyethyl)arginine cyclo-ligase (AMP-forming) | ATP C10H12N5O13P3 + L-N2-(2-Carboxyethyl)arginine <-> AMP C10H12N5O7P + Diphosphate + Deoxyamidinoproclavaminate | periplasm | - | - | -
R05466_p: Deoxyamidinoproclavaminate,2-oxoglutarate:oxygen oxidoreductase | akg + O2 + Deoxyamidinoproclavaminate <-> CO2 + succ + Amidinoproclavaminate | periplasm | - | - | -
R05357_p: Amidinoproclavaminate amidinohydrolase | H2O + Amidinoproclavaminate <-> Urea CH4N2O + Proclavaminate | periplasm | - | - | -
R05468_p: rxn03765 | akg + O2 + Proclavaminate <-> CO2 + H2O + succ + Dihydroclavaminate | periplasm | - | - | -
R05469_p: rxn03766 | akg + O2 + Dihydroclavaminate <-> CO2 + H2O + succ + Clavaminate | periplasm | - | - | -
R05470_p: rxn03767 | Clavaminate <-> Clavulanate-9-aldehyde | periplasm | - | - | -
R05471_p: clavulanate:NADP+ oxidoreductase | H+ + Nicotinamide adenine dinucleotide phosphate - reduced + Clavulanate-9-aldehyde <-> Nicotinamide adenine dinucleotide phosphate + Clavulanate | periplasm | - | - | -